AGORA2 Pseudomonas aeruginosa PAK: Flavonoid, isoflavonoid, and polyphenol metabolism
Organism: Pseudomonas aeruginosa PAK
28 reactions and 29 genes.
Reactions are grouped by the subsystem they have in other AGORA2 strains.

- S-Adenosyl-L-methionine + zymosterol ⇌ S-Adenosyl-L-homocysteine + Fecosterol + proton in the cytoplasm. S-Adenosyl-L-methionine:zymosterol C-methyltransferase, encoded by Y880_RS28360 or WP_003110588.1.
- S-Adenosyl-L-methionine + Cycloartenol ⇌ 24-Methylenecycloartanol + S-Adenosyl-L-homocysteine + proton in the cytoplasm. S-Adenosyl-L-methionine: Cycloartenol Methyltransferase, encoded by Y880_RS28360 or WP_003110588.1.
- Protein N6,N6-dimethyl-L-lysine + S-Adenosyl-L-methionine ⇌ Protein N6,N6,N6-trimethyl-L-lysine + S-Adenosyl-L-homocysteine in the cytoplasm. S-Adenosyl-L-methionine:cytochrome-c-L-lysine N6-methyltransferase, encoded by Y880_RS13865.
- S-Adenosyl-L-methionine + Calmodulin L-lysine ⇌ S-Adenosyl-L-homocysteine + Calmodulin N6-methyl-L-lysine + proton in the cytoplasm. S-Adenosyl-L-methionine:calmodulin-L-lysine N6-methyltransferase, encoded by Y880_RS13865.
- 16-Methoxy-2,3-dihydro-3-hydroxytabersonine + S-Adenosyl-L-methionine ⇌ S-Adenosyl-L-homocysteine + Deacetoxyvindoline + proton in the cytoplasm. S-adenosyl-L-methionine:16-methoxy-2,3-dihydro-3-hydroxytabersonine N-methyltransferase, encoded by WP_016253933.1 or WP_016253592.1 or Y880_RS22125 or Y880_RS05030.
- S-Adenosyl-L-methionine + Apigenin ⇌ Acacetin + S-Adenosyl-L-homocysteine + proton in the cytoplasm. S-Adenosyl-L-methionine:5,7,4-trihydroxyflavone 4-O-methyltransferase, encoded by Y880_RS26420.
- 4-coumaroyl-CoA(4-) + 4 proton + 3 Malonyl-CoA + Nicotinamide adenine dinucleotide phosphate - reduced ⇌ 3 Carbon dioxide + 4 Coenzyme A + Water + Isoliquiritigenin + Nicotinamide adenine dinucleotide phosphate in the cytoplasm. malonyl-CoA:4-coumaroyl-CoA malonyltransferase (cyclizing, reducing), encoded by WP_016253087.1.
- 2,7-Dihydroxy-4-methoxyisoflavanone ⇌ Formononetin + Water in the cytoplasm. 2,7-dihydroxy-4-methoxyisoflavanone hydro-lyase, encoded by WP_003103182.1.
- Deoxylimonate + Water ⇌ Deoxylimononic acid D-ring-lactone + proton in the cytoplasm. Deoxylimonate A-ring-lactonohydrolase, encoded by Y880_RS14565 or Y880_RS28175 or WP_003122122.1.
- Caffeoyl-CoA + Pelargonidin 3,5-di-beta-D-glucoside ⇌ Coenzyme A + proton + Pelargonidin 3-glucoside 5-caffeoylglucoside in the cytoplasm. hydroxycinnamoyl-CoA:anthocyanidin 3,5-diglucoside 5-O-glucoside-6-O-hydroxycinnamoyltransferase, encoded by Y880_RS26485.
- Caffeoyl-CoA + Delphinidin 3,5-diglucoside ⇌ Coenzyme A + Delphinidin 3-glucoside 5-caffoyl-glucoside + proton in the cytoplasm. hydroxycinnamoyl-CoA:anthocyanidin 3,5-diglucoside 5-O-glucoside-6-O-hydroxycinnamoyltransferase, encoded by Y880_RS26485.
- 4-coumaroyl-CoA(4-) + Pelargonidin 3,5-di-beta-D-glucoside ⇌ Pelargonidin 3-O-beta-D-glucoside 5-O-(6-coumaroyl-beta-D-glucoside) + Coenzyme A in the cytoplasm. hydroxycinnamoyl-CoA:anthocyanidin 3,5-diglucoside 5-O-glucoside-6-O-hydroxycinnamoyltransferase, encoded by Y880_RS26485.
- 4-coumaroyl-CoA(4-) + Delphinidin 3,5-diglucoside ⇌ Delphinidin 3-O-beta-D-glucoside 5-O-(6-coumaroyl-beta-D-glucoside) + Coenzyme A in the cytoplasm. hydroxycinnamoyl-CoA:anthocyanidin 3,5-diglucoside 5-O-glucoside-6-O-hydroxycinnamoyltransferase, encoded by Y880_RS26485.
- Caffeoyl-CoA + Cyanin ⇌ Cyanidin 3-glucoside 5-caffeoylglucoside + Coenzyme A + proton in the cytoplasm. hydroxycinnamoyl-CoA:anthocyanidin 3,5-diglucoside 5-O-glucoside-6-O-hydroxycinnamoyltransferase, encoded by Y880_RS26485.
- 4-coumaroyl-CoA(4-) + Cyanin ⇌ Cyanidin 3-O-beta-D-glucoside 5-O-(6-coumaroyl-beta-D-glucoside) + Coenzyme A in the cytoplasm. hydroxycinnamoyl-CoA:anthocyanidin 3,5-diglucoside 5-O-glucoside-6-O-hydroxycinnamoyltransferase, encoded by Y880_RS26485.
- 2-Hydroxy-2,3-dihydrogenistein ⇌ Genistein + Water in the cytoplasm. 2-hydroxy-2,3-dihydrogenistein hydro-lyase (genistein-forming), encoded by WP_003103182.1.
- Kievitone hydrate ⇌ Water + Kievitone in the cytoplasm. Kievitone-hydrate hydro-lyase, encoded by Y880_RS04835 or Y880_RS06025.
- Cinnamoyl-CoA + 2 proton + 3 Malonyl-CoA ⇌ 4 Carbon dioxide + 4 Coenzyme A + Pinosylvin in the cytoplasm. Malonyl-CoA:cinnamoyl-CoA malonyltransferase (cyclizing), encoded by Y880_RS21550.
- anthranilate + Malonyl-CoA ⇌ Coenzyme A + N-Malonylanthranilate in the cytoplasm. Malonyl-CoA:anthranilate N-malonyltransferase, encoded by Y880_RS16485 or WP_016253074.1.
- 4-Methylcatechol + O2 ⇌ 3-Methyl-cis,cis-muconate + 2 proton in the cytoplasm. 4-Methylcatechol:oxygen 1,2-oxidoreductase(decyclizing), encoded by Y880_RS09875 or WP_016253375.1.
- Nicotinamide adenine dinucleotide + (R)-Mandelate ⇌ Benzoylformate + proton + Nicotinamide adenine dinucleotide - reduced in the cytoplasm. (R)-mandelate:NAD+ 2-oxidoreductase, encoded by WP_003111187.1 or Y880_RS14605 or WP_003115016.1 or Y880_RS13610.
- Water + Nicotinamide adenine dinucleotide + (R)-(+)-Citronellal ⇌ Citronellate + 2 proton + Nicotinamide adenine dinucleotide - reduced in the cytoplasm. (R)-(+)-Citronellal:NAD+ Oxidoreductase, encoded by Y880_RS13610 or WP_003115016.1 or WP_003111187.1 or Y880_RS14605.
- Water + Nicotinamide adenine dinucleotide + (S)-3,7-Dimethyloct-6-enal ⇌ Citronellate + 2 proton + Nicotinamide adenine dinucleotide - reduced in the cytoplasm. (S)-(-)-Citronellal:NAD+ Oxidoreductase, encoded by WP_003115016.1 or Y880_RS13610 or Y880_RS14605 or WP_003111187.1.
- proton + 2 O2 + (S)-Tetrahydroberberine → Berberine + 2 Hydrogen peroxide in the cytoplasm. (S)-Tetrahydroberberine:oxigen oxidoreductase, encoded by WP_003103236.1.
- proton + Isocorypalmine + 2 O2 → Columbamine + 2 Hydrogen peroxide in the cytoplasm. (S)-Tetrahydrocolumbamine:oxigen oxidoreductase, encoded by WP_003103236.1.
- 2,7,4-Trihydroxyisoflavanone ⇌ Daidzein + Water in the cytoplasm. 2,7,4-trihydroxyisoflavanone hydro-lyase (daidzein-forming), encoded by WP_003103182.1.
- Nicotinamide adenine dinucleotide phosphate + Thiomorpholine 3-carboxylate ⇌ 3,4-Dehydrothiomorpholine-3-carboxylate + proton + Nicotinamide adenine dinucleotide phosphate - reduced in the cytoplasm. thiomorpholine-3-carboxylate:NADP+ 5,6-oxidoreductase, encoded by WP_003089470.1 or Y880_RS09130 or Y880_RS15345.
- Nicotinamide adenine dinucleotide + Thiomorpholine 3-carboxylate ⇌ 3,4-Dehydrothiomorpholine-3-carboxylate + proton + Nicotinamide adenine dinucleotide - reduced in the cytoplasm. thiomorpholine-3-carboxylate:NAD+ 5,6-oxidoreductase, encoded by Y880_RS15345 or Y880_RS09130 or WP_003089470.1.

Genes: Y880_RS28360, WP_003110588.1, Y880_RS13865, WP_016253087.1, WP_003103182.1, Y880_RS14565, Y880_RS28175, WP_003122122.1, Y880_RS26485, Y880_RS04835, Y880_RS06025, Y880_RS21550, Y880_RS16485, WP_016253074.1, Y880_RS09875, WP_016253375.1, WP_016253933.1, WP_016253592.1, Y880_RS22125, Y880_RS05030, WP_003111187.1, Y880_RS14605, WP_003115016.1, Y880_RS13610, Y880_RS26420, WP_003103236.1, WP_003089470.1, Y880_RS09130, Y880_RS15345